Mycoplasmoidaceae_MAG_01_testmultiplegenomes (TheMEMOLab/SalmonMicrobialGenomeAtlas_SMGA), a genome-scale metabolic model of an organism or community that the file does not name: subsystems with one or two reactions

CoA synthesis
- apoprotein + CoA -> acyl carrier protein + H+ + adenosine 3,5-bismonophosphate(4-) in the cytosol. acyl-carrier protein synthase (EC 2.7.8.7), no gene assigned.

Methionine and cysteine metabolism
- S-Adenosyl-L-homocysteine + H2O <-> Adenine + S-Ribosyl-L-homocysteine in the cytosol. S-adenosylhomocysteine nucleosidase reversible (EC 3.2.2.9), encoded by Mycoplasmoidaceae_MAG_01__testmultiplegenomes.RAST.CDS.536.
- ATP + H2O + L-methionine <-> S-Adenosyl-L-methionine + phosphate + Diphosphate in the cytosol. methionine adenosyltransferase, reversible, encoded by Mycoplasmoidaceae_MAG_01__testmultiplegenomes.RAST.CDS.376 or Mycoplasmoidaceae_MAG_01__testmultiplegenomes.RAST.CDS.375.

Purine synthesis
- 5-Amino-4-imidazolecarboxyamide + 5-Phospho-alpha-D-ribose 1-diphosphate -> 5-Amino-1-(5-Phospho-D-ribosyl)imidazole-4-carboxamide + H+ + Diphosphate in the cytosol. 1-(5-Phosphoribosyl)-5-amino-4-imidazolecarboxamide:pyrophosphate phosphoribosyltransferase, encoded by Mycoplasmoidaceae_MAG_01__testmultiplegenomes.RAST.CDS.655.

Nitrogen metabolism
- Carbamate + 2 H+ <-> CO2 + Ammonium in the cytosol. carbamate hydro-lyase, no gene assigned.

Pyrimidine synthesis
- 2 ATP + L-glutamine + H2O + Bicarbonate -> 2 ADP + Carbamoyl phosphate + L-glutamate + 2 H+ + phosphate in the cytosol. Carbamoyl-Phosphate Synthase (Glutamine-Hydrolysing) (EC 6.3.5.5), encoded by Mycoplasmoidaceae_MAG_01__testmultiplegenomes.RAST.CDS.30 or Mycoplasmoidaceae_MAG_01__testmultiplegenomes.RAST.CDS.31.
- ATP + L-glutamine + H2O + UTP -> ADP + CTP + L-glutamate + 2 H+ + phosphate in the cytosol. CTP Synthase (Glutamine) (EC 6.3.4.2), encoded by Mycoplasmoidaceae_MAG_01__testmultiplegenomes.RAST.CDS.30 or Mycoplasmoidaceae_MAG_01__testmultiplegenomes.RAST.CDS.31.

Fatty acid oxidation
- acyl carrier protein + H+ + octadecanoate (n-C18:0) -> H2O + Octadecanoyl-ACP (n-C18:0ACP) in the cytosol. fatty-acyl-ACP hydrolase, reversed, no gene assigned.

Fructose and mannose metabolism
- D-Fructose 1-phosphate <-> Dihydroxyacetone phosphate + D-Glyceraldehyde in the cytosol. D-Fructose 1-Phosphate D-Glyceraldehyde-3-Phosphate-Lyase (EC 4.1.2.13), encoded by Mycoplasmoidaceae_MAG_01__testmultiplegenomes.RAST.CDS.942 or Mycoplasmoidaceae_MAG_01__testmultiplegenomes.RAST.CDS.943.

Nucleotide sugar metabolism
- dTTP + D-Glucose 1-phosphate + H+ -> dTDP-glucose(2-) + Diphosphate in the cytosol. Glucose-1-Phosphate Thymidylyltransferase (EC 2.7.7.24), no gene assigned.
- dTDP-glucose(2-) -> dTDP-4-dehydro-6-deoxy-alpha-D-glucose(2-) + H2O in the cytosol. DTDPglucose 4, 6-Dehydratase (EC 4.2.1.46), no gene assigned.

Urea cycle
- L-Glutamate 5-semialdehyde -> 1-Pyrroline-5-carboxylate + H2O + H+ in the cytosol. L-Glutamate 5-Semialdehyde Dehydratase (Spontaneous), no gene assigned.

Galactose metabolism
- D-Glucose 1-phosphate + H+ + UTP <-> Diphosphate + UDPglucose in the cytosol. UTP-Glucose-1-Phosphate Uridylyltransferase, encoded by Mycoplasmoidaceae_MAG_01__testmultiplegenomes.RAST.CDS.740 or Mycoplasmoidaceae_MAG_01__testmultiplegenomes.RAST.CDS.741.
- UDPglucose <-> UDP-D-galactose(2-) in the cytosol. UDPglucose 4-Epimerase (EC 5.1.3.2), encoded by Mycoplasmoidaceae_MAG_01__testmultiplegenomes.RAST.CDS.75 or Mycoplasmoidaceae_MAG_01__testmultiplegenomes.RAST.CDS.76.

Glycine, serine, alanine, and threonine metabolism
- L-serine + 5,6,7,8-Tetrahydrofolate <-> Glycine + H2O + 5,10-Methylenetetrahydrofolate in the cytosol. Glycine Hydroxymethyltransferase, Reversible (EC 2.1.2.1), encoded by Mycoplasmoidaceae_MAG_01__testmultiplegenomes.RAST.CDS.460.

Glutamate metabolism
- D-Glutamate <-> L-glutamate in the cytosol. glutamate racemase (EC 5.1.1.3), no gene assigned.
- 2-Oxoglutarate + L-glutamine + H+ + NADH -> 2 L-glutamate + NAD+ in the cytosol. glutamate synthase (NADH2) (EC 1.4.1.14), no gene assigned.

Thiamine metabolism
- glyoxylate + Ammonium -> H2O + Iminoglycine in the cytosol. RXN-13329.c, no gene assigned.
- ATP + Thiamin -> AMP + H+ + Thiamine diphosphate in the cytosol. Thiamin Pyrophosphokinase (Ec 2.7.6.2), no gene assigned.

Arginine and proline metabolism
- 5-Methylthioadenosine + H2O -> 5-Methylthio-D-ribose + Adenine in the cytosol. methylthioadenosine nucleosidase (EC 3.2.2.16, 3.2.2.9), encoded by Mycoplasmoidaceae_MAG_01__testmultiplegenomes.RAST.CDS.536 and Mycoplasmoidaceae_MAG_01__testmultiplegenomes.RAST.CDS.536.

Oxidative phosphorylation
- H2O + Diphosphate -> H+ + 2 phosphate in the cytosol. Inorganic Diphosphatase (EC 3.6.1.1), no gene assigned.

Vitamin B6 metabolism
- ATP + Pyridoxal <-> ADP + H+ + Pyridoxal 5-phosphate in the cytosol. pyridoxal kinase, reversible, no gene assigned.

Tryptophan metabolism
- cis,cis-2-amino-3-(3-oxoprop-1-enyl)but-2-enedioate -> H2O + H+ + quinolinate(2-) in the cytosol. Quinolinate Synthase (Eukaryotic), no gene assigned.

Lipoate metabolism
- ATP + Lipoate <-> lipoyl-AMP(1-) + Diphosphate in the cytosol. RE1944 (EC 2.7.7.63, 6.3.1.20), encoded by Mycoplasmoidaceae_MAG_01__testmultiplegenomes.RAST.CDS.837.

Others
- 5-Hydroxyisourate + H2O <-> (R)-Allantoin + CO2 in the cytosol. RE3351C, no gene assigned.

Selenoamino acid metabolism
- ATP + H2O + selenomethionine -> phosphate + Diphosphate + Se-Adenosylselenomethionine in the cytosol. Selenomethionine Adenosyltransferase (EC 2.5.1.6), encoded by Mycoplasmoidaceae_MAG_01__testmultiplegenomes.RAST.CDS.376 or Mycoplasmoidaceae_MAG_01__testmultiplegenomes.RAST.CDS.375.

Sulfur metabolism
- H+ + NADPH + Oxidized thioredoxin <-> NADP+ + Reduced thioredoxin in the cytosol. Thioredoxin reductase (EC 1.8.1.9), encoded by Mycoplasmoidaceae_MAG_01__testmultiplegenomes.RAST.CDS.87 or Mycoplasmoidaceae_MAG_01__testmultiplegenomes.RAST.CDS.250.

Pentose and glucuronate interconversions
- H2O + UDP-N-acetyl-alpha-D-glucosamine(2-) -> N-Acetyl-D-glucosamine 1-phosphate + 2 H+ + UMP in the cytosol. UDP-N-acetyl-D-glucosamine pyrophosphohydrolase, no gene assigned.